One subsystem of SRR9220588.asm1 (Gibbons-Lab/2021_microbiome_course_data), a genome-scale metabolic model of an organism or community that the file does not name: 7 reactions and 10 genes.
The model file names no subsystems; reactions are grouped by the subsystem or pathway that their identifiers have in BiGG, VMH, KEGG or MetaCyc, so a group may be only a fragment of its pathway.

- Calcium [cytosol] + Sodium [extracellular space] <-> Calcium [extracellular space] + Sodium [cytosol]. CAt6, encoded by k141_49_27.
- 2-Dehydro-3-deoxy-D-gluconate [extracellular space] + H+ [extracellular space] -> 2-Dehydro-3-deoxy-D-gluconate [cytosol] + H+ [cytosol]. 2-dehydro-3-deoxy-D-gluconate transport via proton symport, reversible, encoded by k141_74_11.
- H+ [extracellular space] + Sodium [extracellular space] -> H+ [cytosol] + Sodium [cytosol]. NAt6, encoded by k141_145_9 or k141_40_25.
- H+ [extracellular space] + D-Sorbitol [extracellular space] -> H+ [cytosol] + D-Sorbitol [cytosol]. D sorbitol transport in via proton symport, encoded by k141_120_2.
- Uracil [extracellular space] + Xanthine [extracellular space] -> Uracil [cytosol] + Xanthine [cytosol]. XANt3, encoded by k141_23_33.
- L-Aspartate [extracellular space] + Sodium [extracellular space] -> L-Aspartate [cytosol] + Sodium [cytosol]. Major Facilitator(MFS) TCDB:2.A.18.6.3, encoded by k141_274_12 or k141_47_127 or k141_52_37.
- Sodium [extracellular space] + Phosphate [extracellular space] -> Sodium [cytosol] + Phosphate [cytosol]. Major Facilitator(MFS) TCDB:2.A.1.14.6, encoded by k141_87_9.

Subsystem: Secondary transporters